Pathway: Tyrosine metabolism - Bifidobacterium longum DJO10A
KEGG pathway blj00350
Organism: Bifidobacterium longum DJO10A (Prokaryotes > Bacteria > Actinomycetota > Bifidobacterium)
Genes are placed on KEGG's reference pathway by orthology. The organism may not use every step.
Class: Metabolism > Amino acid metabolism

## Reactions
L-Tyrosine <=> 3-(4-Hydroxyphenyl)pyruvate. L-Tyrosine + 2-Oxoglutarate <=> 3-(4-Hydroxyphenyl)pyruvate + L-Glutamate (R00734, EC 2.6.1.1, 2.6.1.9). Catalysed by aspartate aminotransferase: BLD_1620; histidinol-phosphate aminotransferase: hisC (BLD_0153); aspartate aminotransferase: BLD_0522.
3,4-Dihydroxyphenylethyleneglycol <=> 3,4-Dihydroxymandelaldehyde. 3,4-Dihydroxyphenylethyleneglycol + NAD+ <=> 3,4-Dihydroxymandelaldehyde + NADH + H+ (R04880, EC 1.1.1.1). Catalysed by acetaldehyde dehydrogenase / alcohol dehydrogenase: putA2 (BLD_1704).
